One subsystem of Generated by homology with MetaCyc database (JunGeng/Microbiota-D3), a genome-scale metabolic model of Streptococcus mutans UA159: 4 reactions and 3 genes.

reaction | equation | compartment | EC | gene rule | PMID
citrate synthase | acetyl-CoA + oxaloacetate + H2O → citrate + CoA + H+ | system | 2.3.3.16, 2.3.3.1 | NP_721099.1 | -
citrate hydro-lyase;citrate dehydratase;citrate hydro-lyase (cis-aconitate-forming);aconitase;aconitate hydratase;Cytoplasmic aconitate hydratase | citrate ⇌ cis-aconitate + H2O | system | - | NP_721098.1 | -
D-threo-isocitrate hydro-lyase (cis-aconitate-forming);aconitate hydratase;aconitase | cis-aconitate + H2O ⇌ D-threo-isocitrate | system | - | NP_721098.1 | -
2-ketoglutarate dehydrogenase;dihydrolipoamide dehydrogenase;2-oxoglutarate dehydrogenase | 2-oxoglutarate + CoA + NAD+ → CO2 + NADH + succinyl-CoA | system | - | NP_720602.1 | -

Genes: NP_721099.1, NP_721098.1, NP_720602.1

Subsystem: TCA cycle I (prokaryotic)